bin13_IDBA_re-assembly_contigs.fa_assembly.RAST.mdl (vicru93/Community-scale-metabolic-modelling-in-AD): Lysine biosynthesis
Organism: an organism or community that the file does not name
6 reactions and 7 genes.
The model file names no subsystems; reactions are grouped by the subsystem or pathway that their identifiers have in BiGG, VMH, KEGG or MetaCyc, so a group may be only a fragment of its pathway.

- ATP + meso-2,6-Diaminopimelate + UDP-N-acetylmuramoyl-L-alanyl-D-glutamate → ADP + Phosphate + H+ + UDP-N-acetylmuramoyl-L-alanyl-D-gamma-glutamyl-meso-2-6-diaminopimelate in the cytosol. UDP-N-acetylmuramoyl-L-alanyl-D-glutamate:(L)-meso-2,6-diaminoheptanedioate gamma-ligase (ADP-forming) (EC 6.3.2.13), encoded by bin13_IDBA_re-assembly_contigs.fa_assembly.RAST.CDS.601 and bin13_IDBA_re-assembly_contigs.fa_assembly.RAST.CDS.601_mRNA.
- ATP + Ala-Ala + UDP-N-acetylmuramoyl-L-alanyl-D-gamma-glutamyl-meso-2-6-diaminopimelate → ADP + Phosphate + H+ + UDP-N-acetylmuramoyl-L-alanyl-D-glutamyl-6-carboxy-L-lysyl-D-alanyl- D-alanine in the cytosol. UDP-N-acetylmuramoyl-L-alanyl-D-glutamyl-meso-2,6-diaminoheptanedioate:D-alanyl-D-alanine ligase(ADP-forming) (EC 6.3.2.15, 6.3.2.10), encoded by bin13_IDBA_re-assembly_contigs.fa_assembly.RAST.CDS.407 and bin13_IDBA_re-assembly_contigs.fa_assembly.RAST.CDS.637 and bin13_IDBA_re-assembly_contigs.fa_assembly.RAST.CDS.407_mRNA.
- H2O + N-Succinyl-L-2,6-diaminopimelate ⇌ Succinate + LL-2,6-Diaminopimelate in the cytosol. N-Succinyl-LL-2,6-diaminoheptanedioate amidohydrolase (EC 3.5.1.18), encoded by bin13_IDBA_re-assembly_contigs.fa_assembly.RAST.CDS.1008_mRNA and bin13_IDBA_re-assembly_contigs.fa_assembly.RAST.CDS.1008.
- L-2-Amino-6-oxopimelate → H2O + H+ + tetrahydrodipicolinate in the cytosol. rxn03012 (EC 3.5.99.-), no gene assigned.
- H+ + meso-2,6-Diaminopimelate → CO2 + L-Lysine in the cytosol. meso-2,6-diaminoheptanedioate carboxy-lyase (L-lysine-forming) (EC 4.1.1.20), no gene assigned.
- NADPH + H+ + Dihydrodipicolinate → NADP + tetrahydrodipicolinate in the cytosol. 2,3,4,5-Tetrahydrodipicolinate:NADP+ oxidoreductase (EC 1.3.1.26), no gene assigned.